One subsystem of Path2Models BMID000000141313, a genome-scale metabolic model of Xanthomonas oryzae pv. oryzae (strain MAFF 311018): 19 reactions and 20 genes.
The model assigns no subsystems; reactions are grouped by the KEGG pathway of their KEGG reaction, so a group may be only a fragment of its pathway. Arrows are two-way because the pipeline did not curate directions.

- alpha-D-glucose 6-phosphate(2-) <-> alpha-D-glucose 1-phosphate(2-) in the intracellular. alpha-D-Glucose 1-phosphate 1,6-phosphomutase (EC 5.4.2.10, 5.4.2.2, 5.4.2.5, 5.4.2.6, 5.4.2.8), encoded by XOO_0465 or XOO_0725 or MetaCyc_GIX9_738_MONOMER.
- H(+) + diphosphate(3-) + UDP-D-glucose(2-) <-> H(+) + UTP (3-) + alpha-D-glucose 1-phosphate(2-) in the intracellular. UTP:alpha-D-glucose-1-phosphate uridylyltransferase (EC 2.7.7.9), encoded by XOO_2056 or MetaCyc_GIX9_2084_MONOMER.
- alpha-D-galactose 1-phosphate(2-) + UDP-D-glucose(2-) <-> alpha-D-glucose 1-phosphate(2-) + UDP-alpha-D-galactose in the intracellular. UDP-glucose:alpha-D-galactose-1-phosphate uridylyltransferase (EC 2.7.7.12), no gene assigned.
- UDP-D-glucose(2-) <-> UDP-alpha-D-galactose in the intracellular. UDP-glucose 4-epimerase (EC 5.1.3.2), encoded by XOO_0710 or MetaCyc_GIX9_476_MONOMER.
- UDP-alpha-D-galactose <-> UDP-alpha-D-galactofuranose in the intracellular. UDP-D-galactopyranose furanomutase (EC 5.4.99.9), no gene assigned.
- 2 H(+) + D-tagatose 1,6-bisphosphate + UDP <-> UTP (3-) + D-tagatofuranose 6-phosphate(2-) in the intracellular. UTP:D-Tagatose 6-phosphate 1-phosphotransferase (EC 2.7.1.11), encoded by XOO_0878.
- H(+) + D-tagatose 1,6-bisphosphate + ADP <-> ATP + D-tagatofuranose 6-phosphate(2-) in the intracellular. ATP:D-tagatose-6-phosphate 1-phosphotransferase (EC 2.7.1.11, 2.7.1.144, 2.7.1.145, 2.7.1.56), encoded by XOO_0878.
- 2 H(+) + D-tagatose 1,6-bisphosphate + CDP <-> CTP(3-) + D-tagatofuranose 6-phosphate(2-) in the intracellular. CTP:D-Tagatose 6-phosphate 1-phosphotransferase (EC 2.7.1.11), encoded by XOO_0878.
- 2 H(+) + D-tagatose 1,6-bisphosphate + IDP <-> ITP(3-) + D-tagatofuranose 6-phosphate(2-) in the intracellular. ITP:D-Tagatose 6-phosphate 1-phosphotransferase (EC 2.7.1.11), encoded by XOO_0878.
- H(+) + alpha-D-glucose 6-phosphate(2-) + ADP <-> ATP + alpha-D-glucose in the intracellular. ATP:alpha-D-glucose 6-phosphotransferase (EC 2.7.1.1, 2.7.1.2), encoded by XOO_1688 or XOO_2192.
- H2O + lactose <-> D-galactopyranose + alpha-D-glucose in the intracellular. Lactose galactohydrolase (EC 3.2.1.108, 3.2.1.23), encoded by XOO_3703.
- H2O + alpha-D-glucose 6-phosphate(2-) <-> phosphate + alpha-D-glucose in the intracellular. alpha-D-Glucose 6-phosphate phosphohydrolase (EC 3.1.3.9), encoded by XOO_1688 or XOO_2192.
- H(+) + NADH(2-) + D-galactono-1,4-lactone <-> NAD(+) + D-galactopyranose in the intracellular. D-Galactose:NAD+ 1-oxidoreductase (EC 1.1.1.48), encoded by XOO_3586.
- H(+) + D-galactono-1,4-lactone + NADPH <-> NADP(+) + D-galactopyranose in the intracellular. D-Galactose:NADP+ 1-oxidoreductase (EC 1.1.1.120, 1.1.1.48), encoded by XOO_3586.
- H2O + galactan <-> galactan + D-galactopyranose in the intracellular. Galactan galactohydrolase (EC 3.2.1.23), encoded by XOO_1670 or XOO_3703.
- pyruvate + D-glyceraldehyde 3-phosphate <-> 6-phosphonato-2-dehydro-3-deoxy-D-galactate(3-) in the intracellular. 2-dehydro-3-deoxy-D-galactonate-6-phosphate D-glyceraldehyde-3-phosphate-lyase (pyruvate-forming) (EC 4.1.2.21), encoded by XOO_2768 or MetaCyc_GIX9_2809_MONOMER.
- H(+) + ADP + 6-phosphonato-2-dehydro-3-deoxy-D-galactate(3-) <-> 2-dehydro-3-deoxy-D-galactonate + ATP in the intracellular. ATP:2-dehydro-3-deoxy-galactonokinase (EC 2.7.1.58), encoded by XOO_2771 or MetaCyc_GIX9_2812_MONOMER.
- D-galactonate <-> 2-dehydro-3-deoxy-D-galactonate + H2O in the intracellular. D-Galactonate hydro-lyase (EC 4.2.1.6), encoded by XOO_2769 or MetaCyc_GIX9_2810_MONOMER.
- H2O + N-acetyl-D-galactosamine 6-phosphate <-> acetate + D-galactosamine 6-phosphate in the intracellular. N-acetyl-D-galactosamine 6-phosphate amidohydrolase (EC 3.5.1.25), encoded by MetaCyc_GIX9_3752_MONOMER.

Subsystem: Galactose metabolism